AGORA2 Escherichia coli DEC15D, a genome-scale metabolic model of Escherichia coli DEC15D: subsystems with one or two reactions

- ATP + Dimethylallyl diphosphate + proton ⇌ Isopentenyladenosine-5-triphosphate + Diphosphate in the cytosol. 2-Isopentenyl-diphosphate:ATP delta2-isopentenyltransferase, encoded by WP_000764731.1 or BE35_RS07580.
- ADP + Dimethylallyl diphosphate + proton ⇌ Isopnetenyladenosine-5-diphosphate + Diphosphate in the cytosol. 2-Isopentenyl-diphosphate:ADP delta2-isopentenyltransferase, encoded by BE35_RS07580 or WP_000764731.1.
Subsystem: Zeatin biosynthesis

- (Hydroxymethylphenyl)succinyl-CoA + Nicotinamide adenine dinucleotide ⇌ Benzoylsuccinyl-CoA + proton + Nicotinamide adenine dinucleotide - reduced in the cytosol. (3S)-3-Hydroxyacyl-CoA:NAD+ oxidoreductase, encoded by BE35_RS04080 or BE35_RS11870.
- 4-Methylmuconolactone ⇌ 3-Methylmuconolactone in the cytosol. 4-Carboxymethyl-4-methylbut-2-en-1,4-olide methylmutase, encoded by WP_001295318.1.
Subsystem: Toluene degradation

- 3-hydroxypropanoyl-CoA(4-) ⇌ Water + acryloyl-CoA(4-) in the cytosol. 3-Hydroxypropionyl-CoA hydro-lyase, encoded by (BE35_RS04080 or BE35_RS11870) or (WP_001069467.1 or BE35_RS14645).
Subsystem: Carbon fixation pathways in prokaryotes

- 2-Aminobut-2-enoate + Water ⇌ 2-Oxobutanoate + Ammonium in the cytosol. 2-Aminobut-2-enoate aminohydrolase (spontaneous), encoded by BE35_RS13880.
Subsystem: Glycine, serine and threonine metabolism

- Biuret + Water ⇌ Allophanate + Ammonium in the cytosol. biuret amidohydrolase, encoded by WP_000114984.1 or BE35_RS07075.
- Biuret + Water + proton ⇌ Carbon dioxide + Ammonium + Urea in the cytosol. Biuret amidohydrolase, encoded by WP_000114984.1 or BE35_RS07075.
Subsystem: Atrazine degradation

- Benzamide [extracellular space] ⇌ Benzamide [periplasm]. Benzamide diffusion extracellular to periplasm, no gene assigned.
Subsystem: Transport, extracellular

- (3S)-Citryl-CoA ⇌ Acetyl-CoA + proton + Oxaloacetate in the cytosol. (3S)-citryl-CoA oxaloacetate-lyase (acetyl-CoA-forming), encoded by BE35_RS18760 or WP_000478706.1.
Subsystem: C5-branched dibasic acid metabolism

- 2 Ferrocytochrome C + Hydrogen peroxide + 2 proton → 2 Ferricytochrome c + 2 Water in the cytosol. Cytochrome c peroxidase (EC 1.11.1.5), encoded by WP_000784821.1.
- Water + Diphosphate → proton + 2 hydrogenphosphate in the cytosol. Inorganic Diphosphatase (EC 3.6.1.1), encoded by BE35_RS01870 or WP_000055075.1.
Subsystem: Oxidative phosphorylation

- 25(S)-trihydroxycoprostanoyl-CoA + Nicotinamide adenine dinucleotide ⇌ 3a,7a-Dihydroxy-5b-24-oxocholestanoyl-CoA + proton + Nicotinamide adenine dinucleotide - reduced in the cytosol. 3alpha,7alpha,24-trihydroxy-5beta-cholestanoyl-CoA oxidoreductase (NAD), encoded by BE35_RS11870 or BE35_RS04080.
- 11-deoxycorticosterone ⇌ 20-Hydroxy-3-oxopregn-4-en-21-al in the cytosol. 11-Deoxycorticosterone ketol-isomerase, encoded by BE35_RS09530 or WP_000724172.1.
Subsystem: Steroid metabolism

- Water + Isochorismate → 2,3-Dihydro-2,3-dihydroxybenzoate + Pyruvate in the cytosol. isochorismatase (EC 3.3.2.1), encoded by BE35_RS21885.
- 2,3-Dihydro-2,3-dihydroxybenzoate + Nicotinamide adenine dinucleotide ⇌ 2,3-Dihydroxybenzoate + proton + Nicotinamide adenine dinucleotide - reduced in the cytosol. 2,3-dihydro-2,3-dihydroxybenzoate dehydrogenase (EC 1.3.1.28), encoded by BE35_RS21880.
Subsystem: Biosynthesis of siderophore group nonribosomal peptides

- CDP-4-dehydro-3-6-dideoxy-D-glucose + Water + Nicotinamide adenine dinucleotide ⇌ CDP-4-dehydro-6-deoxy-D-glucose + proton + Nicotinamide adenine dinucleotide - reduced in the cytosol. CDP-4-dehydro-3,6-dideoxy-D-glucose:NAD+ 3-oxydoreductase, encoded by WP_000667063.1.
- CDP-4-dehydro-3-6-dideoxy-D-glucose + Water + Nicotinamide adenine dinucleotide phosphate ⇌ CDP-4-dehydro-6-deoxy-D-glucose + proton + Nicotinamide adenine dinucleotide phosphate - reduced in the cytosol. CDP-4-dehydro-3,6-dideoxy-D-glucose:NADP+ 3-oxydoreductase, encoded by WP_000667063.1.
Subsystem: Polyketide sugar unit biosynthesis

- 2,3-Dimethylmalate ⇌ Propionate + Pyruvate in the cytosol. 2,3-Dimethylmalate pyruvate-lyase, encoded by WP_000639996.1.
Subsystem: Nicotine degradation

- Flavin adenine dinucleotide oxidized + Water + trimethylamine → Flavin adenine dinucleotide reduced + proton + Trimethylamine N-oxide in the cytosol. NADH:trimethylamine-N-oxide oxidoreductase, irreversible, encoded by BE35_RS18200 or BE35_RS14320.
- 2 proton + Nicotinamide adenine dinucleotide - reduced + Trimethylamine N-oxide → Water + Nicotinamide adenine dinucleotide + trimethylamine in the cytosol. NADH:trimethylamine-N-oxide oxidorductase, irreversible, encoded by BE35_RS14320 or BE35_RS18200.
Subsystem: Primary amine metabolism

- 2-Oxoglutarate + Gibberellin A9 + O2 ⇌ Carbon dioxide + Gibberellin A4 + Succinate in the cytosol. (Gibberellin-9),2-oxoglutarate:oxygen oxidoreductase (3beta-hydroxylating), encoded by WP_000004044.1.
- 2-Oxoglutarate + Gibberellin 20 + O2 → Carbon dioxide + Gibberellin 1 + Succinate in the cytosol. (Gibberellin-20),2-oxoglutarate:oxygen oxidoreductase (3beta-hydroxylating), encoded by WP_000004044.1.
Subsystem: Diterpenoid biosynthesis

- Water + Lactulose → D-Fructose + D-Galactose in the cytosol. B-galactosidase (Lactulose), encoded by 868209.3.143_12.peg.
Subsystem: Heparan sulfate degradation

- L-Glutamyl-tRNA(Glu) + proton + Nicotinamide adenine dinucleotide phosphate - reduced → L-Glutamate 1-semialdehyde + Nicotinamide adenine dinucleotide phosphate + tRNA (Glu) in the cytosol. glutamyl-tRNA reductase (EC 1.2.1.70), encoded by BE35_RS17745 or WP_000173200.1.
- ATP + L-glutamate + tRNA (Glu) → AMP + L-Glutamyl-tRNA(Glu) + Diphosphate in the cytosol. Glutamyl-tRNA synthetase (EC 6.1.1.17), encoded by BE35_RS11660.
Subsystem: tRNA Charging

- gibberellin A1(1-) + Water → GA2 + D-Galactose in the cytosol. Beta-Galactosidase (EC 3.2.1.23), encoded by BE35_RS23010.
Subsystem: Glycosphingolipid metabolism

- 5(S)-HPETE(1-) + 2 Reduced glutathione → 5(S)-HETE + Oxidized glutathione + Water in the cytosol. Glutathione Peroxidase (EC 1.11.1.9), encoded by BE35_RS15320 or WP_001154187.1.
Subsystem: Arachidonic acid metabolism

- 3a,7a-Dihydroxy-5b-24-oxocholestanoyl-CoA + Coenzyme A → chenodeoxycholoyl coenzyme a + Propanoyl-CoA in the cytosol. Propanoyl Coenzyme A C-Acyltransferase cytosolic, encoded by BE35_RS23020 or WP_001342766.1.
- Nicotinamide adenine dinucleotide + 5beta-cholestane-3alpha,7alpha,26-triol ⇌ proton + Nicotinamide adenine dinucleotide - reduced + 3alpha,7alpha-dihydroxy-5beta-cholestan-26-al in the cytosol. Alcohol Dehydrogenase Bile Acid Biosynthesis, encoded by BE35_RS05610 or WP_000737352.1 or BE35_RS16610 or BE35_RS17595 or BE35_RS01690 or WP_001443420.1 or BE35_RS23100.
Subsystem: Bile acid synthesis

- L-cysteate(1-) + proton → Carbon dioxide + Taurine in the cytosol. 3-Sulfoalanine Carboxy-Lyase (EC 4.1.1.15, 4.1.1.29), encoded by WP_000978649.1 or WP_001295380.1.
- L-arginine + Taurine ⇌ Ornithine + Taurocyamine in the cytosol. L-arginine:taurine amidinotransferase, encoded by BE35_RS03325 or BE35_RS20775 or WP_000130189.1 or BE35_RS00945 or BE35_RS11405.
Subsystem: Taurine and hypotaurine metabolism

- Protein serine ⇌ [Protein]-D-serine in the cytosol. [Protein]-L-serine epimerase, encoded by WP_000201827.1 or BE35_RS03225.
- ATP + Protein histidine → ADP + proton + Protein N-pros-phosphohistidine in the cytosol. ATP:protein-L-histidine N(pi)-phosphotransferase, encoded by WP_000095697.1 or BE35_RS12080 or BE35_RS07880.
Subsystem: Histone phosphorylation

- cis-2-Methyl-5-isopropylhexa-2,5-dienal + Water + Nicotinamide adenine dinucleotide ⇌ cis-2-Methyl-5-isopropylhexa-2,5-dienoic acid + 2 proton + Nicotinamide adenine dinucleotide - reduced in the cytosol. cis-2-Methyl-5-isopropylhexa-2,5-dienal dehydrogenase, encoded by WP_000799956.1 or WP_001289165.1 or BE35_RS06395.
- Water + Nicotinamide adenine dinucleotide + trans-2-Methyl-5-isopropylhexa-2,5-dienal ⇌ 2 proton + Nicotinamide adenine dinucleotide - reduced + trans-2-Methyl-5-isopropylhexa-2,5-dienoic acid in the cytosol. trans-2-Methyl-5-isopropylhexa-2,5-dienal dehydrogenase, encoded by BE35_RS06395 or WP_001289165.1 or WP_000799956.1.
Subsystem: Limonene and pinene degradation

- 2-Methylnaphthalene + Fumarate → Naphthyl-2-methyl-succinic acid in the cytosol. Spore photoproduct lyase (EC 4.1.99.-), encoded by WP_001076997.1.
- Naphthyl-2-methyl-succinic acid + Succinyl-CoA ⇌ Naphthyl-2-methyl-succinyl-CoA + Succinate in the cytosol. Acetyl-CoA:acetoacetyl-CoA transferase, alpha subunit (EC 2.8.3.8) (EC 2.8.3.-), encoded by BE35_RS15410 and BE35_RS15410.
Subsystem: Naphthalene degradation

- Ornithine ⇌ D-ornithinium(1+) in the cytosol. Ornithine racemase, encoded by BE35_RS04080 or BE35_RS11870.
Subsystem: D-Arginine and D-ornithine metabolism

- (Z)-Phenylacetaldehyde oxime ⇌ Benzyl cyanide + Water in the cytosol. (Z)-phenylacetaldehyde-oxime hydro-lyase, encoded by BE35_RS02735 or WP_001147334.1 or BE35_RS17850 or WP_000197840.1.
Subsystem: Cyanoamino acid metabolism

- Water + pantetheine → cysteaminium + (R)-Pantothenate in the cytosol. (R)-Pantetheine Amidohydrolase (EC 3.5.1.92), encoded by BE35_RS15155 or WP_000368531.1.
- N-[(R)-pantothenoyl]-L-cysteinate + ATP ⇌ N-((R)-4-Phosphopantothenoyl)-L-cysteine + ADP + proton in the cytosol. ATP:Pantothenate 4-Phosphotransferase (EC 2.7.1.33), encoded by BE35_RS03190.
Subsystem: CoA catabolism

- ATP + Lipoate ⇌ lipoyl-AMP(1-) + Diphosphate in the cytosol. RE1944 (EC 2.3.1.65), encoded by BE35_RS01060 or BE35_RS01065.
Subsystem: Lipoate metabolism

- Water + 1-phosphatidyl-1D-myo-inositol 3-phosphate(3-) ⇌ 1-phosphatidyl-1D-myo-inositol(1-) + hydrogenphosphate in the cytosol. RE3270C, encoded by WP_001441274.1.
Subsystem: Phosphatidylinositol phosphate metabolism

- Water + Sedoheptulose 1,7-bisphosphate → hydrogenphosphate + Sedoheptulose 7-phosphate in the cytosol. Sedoheptulose 1,7-bisphosphate 1-phosphohydrolase, encoded by BE35_RS13275.
Subsystem: Carbon fixation in photosynthetic organisms

- S-Adenosyl-L-methionine + Phospholipid olefinic fatty acid ⇌ S-Adenosyl-L-homocysteine + proton + Phospholipid methylene fatty acid in the cytosol. S-Adenosyl-L-methionine:unsaturated-phospholipid methyltransferase, encoded by BE35_RS04135.
Subsystem: Isoquinoline alkaloid biosynthesis

- ATP + Water + Selenide → AMP + hydrogenphosphate + Selenophosphate in the cytosol. Selenophosphate Synthase (EC 2.7.9.3), encoded by BE35_RS15060 or (WP_000371928.1 or WP_001315663.1).
Subsystem: Selenoamino acid metabolism